R_gnavus (DriesClose/Validation-PaRMMoSaHN): methylerythritol phosphate pathway II
Organism: an organism or community that the file does not name
13 reactions and 8 genes.

reaction | equation | compartment | EC | gene rule | PMID
rxn03907_c0: CTP: 2-C-Methyl-D-erythritol 4-phosphate cytidylyltransferase | CTP + 2-C-methyl-D-erythritol4-phosphate ⇌ PPi + 4--cytidine5-diphospho-2-C-methyl-D-erythritol | cytosol | 2.7.7.60 | BPNJPA_13285 | -
rxn03908_c0: ATP:4-(Cytidine 5'-diphospho)-2-C-methyl-D-erythritol 2-phosphotransferase | ATP + 4--cytidine5-diphospho-2-C-methyl-D-erythritol → H+ + ADP + 2-phospho-4--cytidine5-diphospho-2-C-methyl-D-erythritol | cytosol | 2.7.1.148 | BPNJPA_02220 | -
rxn03910_c0: 2-Phospho-4-(cytidine 5'-diphospho)-2-C-methyl-D-erythritol CMP-lyase (cyclizing) | 2-phospho-4--cytidine5-diphospho-2-C-methyl-D-erythritol → CMP + 2-C-methyl-D-erythritol2-4-cyclodiphosphate | cytosol | 4.6.1.12 | BPNJPA_09455 | -
rxn06991_c0: (E)-4-hydroxy-3-methylbut-2-en-1-yl-diphosphate:protein-disulfide | 2-C-methyl-D-erythritol2-4-cyclodiphosphate + Protein dithiol → H2O + 1-Hydroxy-2-methyl-2-butenyl 4-diphosphate + Protein disulfide | cytosol | 1.17.7.1, 1.17.4.3 | BPNJPA_09590 | -
rxn04113_c0: isopentenyl-diphosphate:NAD(P)+ oxidoreductase | H+ + NADPH + 1-Hydroxy-2-methyl-2-butenyl 4-diphosphate → H2O + NADP + Isopentenyldiphosphate | cytosol | 1.17.7.4, 1.17.1.2 | BPNJPA_07155 | -
rxn00830_c0: Isopentenyl-diphosphate delta3-delta2-isomerase | Isopentenyldiphosphate ⇌ DMAPP | cytosol | 5.3.3.2 | - | -
rxn08352_c0: 1-hydroxy-2-methyl-2-(E)-butenyl 4-diphosphate reductase (dmpp) | H2O + NAD + DMAPP → H+ + NADH + 1-Hydroxy-2-methyl-2-butenyl 4-diphosphate | cytosol | 1.17.7.4, 1.17.1.2 | BPNJPA_07155 | -
rxn04996_c0: dimethyallyl diphosphate:NADP+ oxidoreductase | H+ + NADPH + 1-Hydroxy-2-methyl-2-butenyl 4-diphosphate → H2O + NADP + DMAPP | cytosol | 1.17.7.4, 1.17.1.2 | BPNJPA_07155 | -
rxn08756_c0: isopentenyl-diphosphate:NAD+ oxidoreductase | H+ + NADH + 1-Hydroxy-2-methyl-2-butenyl 4-diphosphate → H2O + NAD + Isopentenyldiphosphate | cytosol | 1.17.7.4, 1.17.1.2 | BPNJPA_07155 | -
rxn26477_c0: (E)-4-hydroxy-3-methylbut-2-enyl-diphosphate synthase | 2 H+ + 2-C-methyl-D-erythritol2-4-cyclodiphosphate + 2 Reducedferredoxin → H2O + 1-Hydroxy-2-methyl-2-butenyl 4-diphosphate + 2 Oxidizedferredoxin | cytosol | 1.17.7.3 | BPNJPA_09590 | -
rxn03909_c0: 1-Deoxy-D-xylulose-5-phosphate pyruvate-lyase (carboxylating) | H+ + Pyruvate + Glyceraldehyde3-phosphate → CO2 + 1-deoxy-D-xylulose5-phosphate | cytosol | 2.2.1.7, 4.1.3.37 | BPNJPA_06715 or BPNJPA_15530 | -
rxn03958_c0: 1-Deoxy-D-xylulose-5-phosphate isomeroreductase | NADP + 2-C-methyl-D-erythritol4-phosphate ⇌ H+ + NADPH + 1-deoxy-D-xylulose5-phosphate | cytosol | 1.1.1.267 | BPNJPA_10630 | -
rxn13773_c0: Isopentenyl phosphate isomerase | Isopentenyl phosphate ⇌ DMAP | cytosol | 5.3.3.2 | - | -

Genes: BPNJPA_13285, BPNJPA_02220, BPNJPA_06715, BPNJPA_15530, BPNJPA_09455, BPNJPA_10630, BPNJPA_07155, BPNJPA_09590